De Novo Triacylglycerol Biosynthesis TG(18:1(9Z)/16:0/20:1(11Z)) (SMP0022169, PW023044)

Organism: Homo sapiens
Category: Metabolic

Summary:
A triglyceride (TG, triacylglycerol, TAG, or triacylglyceride) is an ester derived from glycerol and three fatty acids. Triglycerides are the main constituents of body fat in humans and other animals, as well as vegetable fat. They are also present in the blood to enable the bidirectional transference of adipose fat and blood glucose from the liver, and are a major component of human skin oils. (Wikipedia) De novo biosynthesis of triglycerides is also known as the phosphatidic acid pathway, and it is mainly associated with the liver and adipose tissue. All membrane-localized enzymes are coloured dark green in the image. First, dihydroxyacetone phosphate (or glycerone phosphate) from glycolysis is used by the cytosolic enzyme glycerol-3-phosphate dehydrogenase [NAD(+)] to synthesize sn-glycerol 3-phosphate. Second, the mitochondrial outer membrane enzyme glycerol-3-phosphate acyltransferase esterifies an acyl-group to the sn-1 position of sn-glycerol 3-phosphate to form 1-acyl-sn-glycerol 3-phosphate (lysophosphatidic acid or LPA). The next three steps are localized to the endoplasmic reticulum membrane. The enzyme 1-acyl-sn-glycerol-3-phosphate acyltransferase converts LPA into phosphatidic acid (1,2-diacyl-sn-glycerol 3-phosphate) by esterifying an acyl-group to the sn-2 position of the glycerol backbone. Next, magnesium-dependent phosphatidate phosphatase catalyzes the conversion of phosphatidic acid into diacylglycerol. Last, the enzyme diacylglycerol O-acyltransferase synthesizes triacylglycerol from diacylglycerol and a fatty acyl-CoA.

Reactions:
1. NADH + Dihydroxyacetone phosphate + Hydrogen Ion => NAD + Glycerol 3-phosphate; catalyst: Glycerol-3-phosphate dehydrogenase [NAD(+)], cytoplasmic (GPD1)
2. Oleoyl-CoA + Glycerol 3-phosphate => Coenzyme A + LPA(18:1(9Z)/0:0); catalyst: Glycerol-3-phosphate acyltransferase 1, mitochondrial (GPAM)
3. LPA(18:1(9Z)/0:0) + Palmityl-CoA => Coenzyme A + PA(18:1(9Z)/16:0); catalyst: 1-acyl-sn-glycerol-3-phosphate acyltransferase alpha (AGPAT1)
4. Water + PA(18:1(9Z)/16:0) => DG(18:1(9Z)/16:0/0:0) + Phosphate; catalyst: Phosphatidate phosphatase LPIN1 (LPIN1)
5. Gondoyl-CoA + DG(18:1(9Z)/16:0/0:0) => Coenzyme A + TG(18:1(9Z)/16:0/20:1(11Z)); catalyst: Diacylglycerol O-acyltransferase 1 (DGAT1)

Linked pathways:
Glycolysis via Dihydroxyacetone phosphate

Proteins:
1-acyl-sn-glycerol-3-phosphate acyltransferase alpha (AGPAT1, Q99943); Diacylglycerol O-acyltransferase 1 (DGAT1, O75907); Glycerol-3-phosphate acyltransferase 1, mitochondrial (GPAM, Q9HCL2); Glycerol-3-phosphate dehydrogenase [NAD(+)], cytoplasmic (GPD1, P21695); Phosphatidate phosphatase LPIN1 (LPIN1, Q14693)

Metabolites:
Coenzyme A; DG(18:1(9Z)/16:0/0:0); Dihydroxyacetone phosphate; Glycerol 3-phosphate; Gondoyl-CoA; Hydrogen Ion; LPA(18:1(9Z)/0:0); NAD; NADH; Oleoyl-CoA; PA(18:1(9Z)/16:0); Palmityl-CoA; Phosphate; TG(18:1(9Z)/16:0/20:1(11Z)); Water

References:
PMID 18238778, PMID 21873652, PMID 16214399, PMID 8944226, PMID 24549054, PMID 7772607, PMID 14702039, PMID 17974005